Peptidoglycan biosynthesis - Chryseobacterium sp. PMSZPI
KEGG pathway chrr00550
Organism: Chryseobacterium sp. PMSZPI (Prokaryotes > Bacteria > Bacteroidota > Chryseobacterium)
The steps and any description are KEGG's general ones. This genome's genes are matched to them by orthology.
Only part of this genome's gene assignments is listed here.
Class: Metabolism > Glycan biosynthesis and metabolism

[Reactions]
  UDP-N-acetyl-alpha-D-glucosamine => UDP-N-acetyl-3-(1-carboxyvinyl)-D-glucosamine. Phosphoenolpyruvate + UDP-N-acetyl-alpha-D-glucosamine <=> UDP-N-acetyl-3-(1-carboxyvinyl)-D-glucosamine + Orthophosphate (R00660, EC 2.5.1.7). Catalysed by UDP-N-acetylglucosamine 1-carboxyvinyltransferase: murA (ACL0VS_04890).
  UDP-N-acetylmuramoyl-L-alanine => UDP-N-acetylmuramoyl-L-alanyl-D-glutamate. ATP + UDP-N-acetylmuramoyl-L-alanine + D-Glutamate <=> ADP + Orthophosphate + UDP-N-acetylmuramoyl-L-alanyl-D-glutamate (R02783, EC 6.3.2.9). Catalysed by UDP-N-acetylmuramoylalanine--D-glutamate ligase: murD (ACL0VS_08615).
  UDPMurNAc(oyl-L-Ala-D-gamma-Glu-L-Lys-D-Ala-D-Ala) + di-trans,poly-cis-Undecaprenyl phosphate => MurAc(oyl-L-Ala-D-gamma-Glu-L-Lys-D-Ala-D-Ala)-diphospho-undecaprenol. UDPMurNAc(oyl-L-Ala-D-gamma-Glu-L-Lys-D-Ala-D-Ala) + di-trans,poly-cis-Undecaprenyl phosphate <=> UMP + MurAc(oyl-L-Ala-D-gamma-Glu-L-Lys-D-Ala-D-Ala)-diphospho-undecaprenol (R05629, EC 2.7.8.13). Catalysed by phospho-N-acetylmuramoyl-pentapeptide-transferase: mraY (ACL0VS_08610).
  MurAc(oyl-L-Ala-D-gamma-Glu-L-Lys-D-Ala-D-Ala)-diphospho-undecaprenol => Undecaprenyl-diphospho-N-acetylmuramoyl-(N-acetylglucosamine)-L-alanyl-gamma-D-glutamyl-L-lysyl-D-alanyl-D-alanine. MurAc(oyl-L-Ala-D-gamma-Glu-L-Lys-D-Ala-D-Ala)-diphospho-undecaprenol + UDP-N-acetyl-alpha-D-glucosamine <=> Undecaprenyl-diphospho-N-acetylmuramoyl-(N-acetylglucosamine)-L-alanyl-gamma-D-glutamyl-L-lysyl-D-alanyl-D-alanine + UDP (R05662, EC 2.4.1.227). Catalysed by UDP-N-acetylglucosamine--N-acetylmuramyl-(pentapeptide) pyrophosphoryl-undecaprenol N-acetylglucosamine transferase: murG (ACL0VS_08625).
  UDP-N-acetylmuramoyl-L-alanyl-D-glutamyl-6-carboxy-L-lysyl-D-alanyl-D-alanine + di-trans,poly-cis-Undecaprenyl phosphate => Undecaprenyl-diphospho-N-acetylmuramoyl-L-alanyl-D-glutamyl-meso-2,6-diaminopimeloyl-D-alanyl-D-alanine. UDP-N-acetylmuramoyl-L-alanyl-D-glutamyl-6-carboxy-L-lysyl-D-alanyl-D-alanine + di-trans,poly-cis-Undecaprenyl phosphate <=> UMP + Undecaprenyl-diphospho-N-acetylmuramoyl-L-alanyl-D-glutamyl-meso-2,6-diaminopimeloyl-D-alanyl-D-alanine (R05630, EC 2.7.8.13). Catalysed by phospho-N-acetylmuramoyl-pentapeptide-transferase: mraY.
  Undecaprenyl-diphospho-N-acetylmuramoyl-L-alanyl-D-glutamyl-meso-2,6-diaminopimeloyl-D-alanyl-D-alanine => Undecaprenyl-diphospho-N-acetylmuramoyl-(N-acetylglucosamine)-L-alanyl-D-glutamyl-meso-2,6-diaminopimeloyl-D-alanyl-D-alanine. Undecaprenyl-diphospho-N-acetylmuramoyl-L-alanyl-D-glutamyl-meso-2,6-diaminopimeloyl-D-alanyl-D-alanine + UDP-N-acetyl-alpha-D-glucosamine <=> Undecaprenyl-diphospho-N-acetylmuramoyl-(N-acetylglucosamine)-L-alanyl-D-glutamyl-meso-2,6-diaminopimeloyl-D-alanyl-D-alanine + UDP (R05032, EC 2.4.1.227). Catalysed by UDP-N-acetylglucosamine--N-acetylmuramyl-(pentapeptide) pyrophosphoryl-undecaprenol N-acetylglucosamine transferase: murG.

[Other genes on the map]
  mtgA (ACL0VS_01860): peptidoglycan glycosyltransferase [K03814; EC 2.4.99.28]
  rodA (ACL0VS_10080): peptidoglycan glycosyltransferase [K05837; EC 2.4.99.28]
